A KEGG organism pathway
Organism: Klebsiella huaxiensis (Prokaryotes > Bacteria > Enterobacteria > Klebsiella)
Projected from a reference pathway through KEGG orthologs, so not all of it need apply to this organism.

[Reaction sequence 1]
(1) beta-D-Glucose 6-phosphate => D-Glucono-1,5-lactone 6-phosphate. beta-D-Glucose 6-phosphate + NADP+ <=> D-Glucono-1,5-lactone 6-phosphate + NADPH + H+ (R02736, EC 1.1.1.363, 1.1.1.49). Catalysed by glucose-6-phosphate 1-dehydrogenase: zwf (DA718_11015). Alternatively: beta-D-Glucose 6-phosphate + NAD+ <=> D-Glucono-1,5-lactone 6-phosphate + NADH + H+ (R10907, EC 1.1.1.363). Catalysed by glucose-6-phosphate 1-dehydrogenase: zwf.
(2) D-Glucono-1,5-lactone 6-phosphate => 6-Phospho-D-gluconate. D-Glucono-1,5-lactone 6-phosphate + H2O <=> 6-Phospho-D-gluconate (R02035, EC 3.1.1.31). Catalysed by 6-phosphogluconolactonase: DA718_19430, DA718_25850.
(3) 6-Phospho-D-gluconate => D-Ribulose 5-phosphate. 6-Phospho-D-gluconate + NADP+ <=> D-Ribulose 5-phosphate + CO2 + NADPH + H+ (R01528, EC 1.1.1.44). Catalysed by 6-phosphogluconate dehydrogenase: gndA (DA718_09795). Alternatively: 6-Phospho-D-gluconate + NAD+ <=> D-Ribulose 5-phosphate + CO2 + NADH + H+ (R10221, EC 1.1.1.343). Catalysed by 6-phosphogluconate dehydrogenase: gndA.
(4) D-Ribulose 5-phosphate <=> D-Xylulose 5-phosphate (R01529, EC 5.1.3.1). Catalysed by ribulose-phosphate 3-epimerase: DA718_02270.
(5) From the product of step 3: D-Ribulose 5-phosphate <=> D-Ribose 5-phosphate. D-Ribose 5-phosphate <=> D-Ribulose 5-phosphate (R01056, EC 5.3.1.6). Catalysed by ribose 5-phosphate isomerase A: rpiA (DA718_04610); ribose 5-phosphate isomerase B: rpiB (DA718_17045), rpiB (DA718_27210).
(6) D-Ribose 5-phosphate + D-Xylulose 5-phosphate <=> Sedoheptulose 7-phosphate + D-Glyceraldehyde 3-phosphate. Sedoheptulose 7-phosphate + D-Glyceraldehyde 3-phosphate <=> D-Ribose 5-phosphate + D-Xylulose 5-phosphate (R01641, EC 2.2.1.1). Catalysed by transketolase: tkt (DA718_04510), tkt (DA718_07730), DA718_08385, DA718_08390, tkt (DA718_12325), tkt (DA718_12435), tkt (DA718_17035), DA718_18625, DA718_18630, DA718_19175, DA718_19180, DA718_20520, DA718_20525.
(7) Sedoheptulose 7-phosphate + D-Glyceraldehyde 3-phosphate <=> D-Erythrose 4-phosphate + D-Fructose 6-phosphate (R08575, EC 2.2.1.2). Catalysed by transaldolase: tal (DA718_12295), tal (DA718_12430), tal (DA718_17040), tal (DA718_24350).
(8) D-Erythrose 4-phosphate + D-Xylulose 5-phosphate <=> D-Fructose 6-phosphate + D-Glyceraldehyde 3-phosphate. D-Fructose 6-phosphate + D-Glyceraldehyde 3-phosphate <=> D-Erythrose 4-phosphate + D-Xylulose 5-phosphate (R01067, EC 2.2.1.1). Catalysed by transketolase: tkt, DA718_08385, DA718_08390, DA718_18625, DA718_18630, DA718_19175, DA718_19180, DA718_20520, DA718_20525.
(9) D-Fructose 6-phosphate <=> alpha-D-Glucose 6-phosphate. alpha-D-Glucose 6-phosphate <=> D-Fructose 6-phosphate (R13199, EC 5.3.1.9). Catalysed by glucose-6-phosphate isomerase: DA718_27590; glucose-6-phosphate isomerase, archaeal: DA718_24210, DA718_24215.
(10) alpha-D-Glucose 6-phosphate <=> beta-D-Glucose 6-phosphate (R02739, EC 5.3.1.9). Catalysed by glucose-6-phosphate isomerase: DA718_27590; glucose-6-phosphate isomerase, archaeal: DA718_24210, DA718_24215.

[Reaction sequence 2]
(1) alpha-D-Glucose => alpha-D-Glucose 6-phosphate. ATP + alpha-D-Glucose <=> ADP + alpha-D-Glucose 6-phosphate (R01786, EC 2.7.1.2). Catalysed by glucokinase: DA718_08075.
(2) alpha-D-Glucose 6-phosphate <=> D-Fructose 6-phosphate. Reaction R13199 (DA718_27590, DA718_24210, DA718_24215), as in step 9 of reaction sequence 1.
(3) D-Fructose 6-phosphate => D-Fructose 1,6-bisphosphate. ATP + D-Fructose 6-phosphate <=> ADP + D-Fructose 1,6-bisphosphate (R00756, EC 2.7.1.11). Catalysed by 6-phosphofructokinase 1: pfkA (DA718_28870); 6-phosphofructokinase 2: pfkB (DA718_11830).
(4) D-Fructose 1,6-bisphosphate <=> Glycerone phosphate + D-Glyceraldehyde 3-phosphate (R01068, EC 4.1.2.13). Catalysed by fructose-bisphosphate aldolase, class II: fbaA (DA718_04560), DA718_09550; fructose-bisphosphate aldolase, class I: fbaB (DA718_09345).
(5) Glycerone phosphate <=> D-Glyceraldehyde 3-phosphate. D-Glyceraldehyde 3-phosphate <=> Glycerone phosphate (R01015, EC 5.3.1.1). Catalysed by triosephosphate isomerase (TIM): DA718_00660.
(6) D-Glyceraldehyde 3-phosphate <=> 3-Phospho-D-glyceroyl phosphate. D-Glyceraldehyde 3-phosphate + Orthophosphate + NAD+ <=> 3-Phospho-D-glyceroyl phosphate + NADH + H+ (R01061, EC 1.2.1.12). Catalysed by glyceraldehyde 3-phosphate dehydrogenase (phosphorylating): gap (DA718_15425), gap (DA718_15715), gapA (DA718_16680).
(7) 3-Phospho-D-glyceroyl phosphate <=> 3-Phospho-D-glycerate. ATP + 3-Phospho-D-glycerate <=> ADP + 3-Phospho-D-glyceroyl phosphate (R01512, EC 2.7.2.3). Catalysed by phosphoglycerate kinase: DA718_04555.
(8) 3-Phospho-D-glycerate <=> 2-Phospho-D-glycerate. 2-Phospho-D-glycerate <=> 3-Phospho-D-glycerate (R01518, EC 5.4.2.11, 5.4.2.12). Catalysed by 2,3-bisphosphoglycerate-dependent phosphoglycerate mutase: DA718_19490; 2,3-bisphosphoglycerate-independent phosphoglycerate mutase: DA718_00905; 2,3-bisphosphoglycerate-dependent phosphoglycerate mutase: gpmB (DA718_24425).
(9) 2-Phospho-D-glycerate <=> Phosphoenolpyruvate. 2-Phospho-D-glycerate <=> Phosphoenolpyruvate + H2O (R00658, EC 4.2.1.11). Catalysed by enolase 1/2/3: DA718_05795, DA718_26865.
(10) Phosphoenolpyruvate => Pyruvate. ATP + Pyruvate <=> ADP + Phosphoenolpyruvate (R00200, EC 2.7.1.40). Catalysed by pyruvate kinase: pyk (DA718_11005), pykF (DA718_12030).

[Reaction sequence 3]
(1) Acetyl-CoA + Oxaloacetate <=> Citrate. Citrate + CoA <=> Acetyl-CoA + H2O + Oxaloacetate (R00351, EC 2.3.3.1). Catalysed by citrate synthase: DA718_09680, DA718_17940, gltA (DA718_19745).
(2) Citrate => Isocitrate. Citrate <=> cis-Aconitate + H2O (R01325, EC 4.2.1.3). Catalysed by aconitate hydratase 2 / 2-methylisocitrate dehydratase: acnB (DA718_23625), acnB (DA718_28150); aconitate hydratase A / 2-methylisocitrate dehydratase: acnA (DA718_16225). Then: Isocitrate <=> cis-Aconitate + H2O (R01900, EC 4.2.1.3). Catalysed by aconitate hydratase 2 / 2-methylisocitrate dehydratase: acnB; aconitate hydratase A / 2-methylisocitrate dehydratase: acnA. Alternatively: Citrate <=> Isocitrate (R01324, EC 4.2.1.3). Catalysed by aconitate hydratase 2 / 2-methylisocitrate dehydratase: acnB; aconitate hydratase A / 2-methylisocitrate dehydratase: acnA.
(3) Isocitrate => 2-Oxoglutarate. Isocitrate + NADP+ <=> Oxalosuccinate + NADPH + H+ (R01899, EC 1.1.1.42). Catalysed by isocitrate dehydrogenase: DA718_16930. Then: Oxalosuccinate <=> 2-Oxoglutarate + CO2 (R00268, EC 1.1.1.42). Catalysed by isocitrate dehydrogenase: DA718_16930. Alternatively: Isocitrate + NADP+ <=> 2-Oxoglutarate + CO2 + NADPH + H+ (R00267, EC 1.1.1.42). Catalysed by isocitrate dehydrogenase: DA718_16930.
(4) 2-Oxoglutarate + Enzyme N6-(lipoyl)lysine => [Dihydrolipoyllysine-residue succinyltransferase] S-succinyldihydrolipoyllysine. 2-Oxoglutarate + Thiamin diphosphate <=> 3-Carboxy-1-hydroxypropyl-ThPP + CO2 (R00621, EC 1.2.4.2). Catalysed by 2-oxoglutarate dehydrogenase E1 component: sucA (DA718_19720). Then: 3-Carboxy-1-hydroxypropyl-ThPP + Enzyme N6-(lipoyl)lysine <=> [Dihydrolipoyllysine-residue succinyltransferase] S-succinyldihydrolipoyllysine + Thiamin diphosphate (R03316, EC 1.2.4.2). Catalysed by 2-oxoglutarate dehydrogenase E1 component: sucA. Alternatively: 2-Oxoglutarate + Enzyme N6-(lipoyl)lysine <=> [Dihydrolipoyllysine-residue succinyltransferase] S-succinyldihydrolipoyllysine + CO2 (R01700, EC 1.2.4.2). Catalysed by 2-oxoglutarate dehydrogenase E1 component: sucA.
(5) [Dihydrolipoyllysine-residue succinyltransferase] S-succinyldihydrolipoyllysine => Succinyl-CoA + Enzyme N6-(dihydrolipoyl)lysine. Succinyl-CoA + Enzyme N6-(dihydrolipoyl)lysine <=> CoA + [Dihydrolipoyllysine-residue succinyltransferase] S-succinyldihydrolipoyllysine (R02570, EC 2.3.1.61). Catalysed by 2-oxoglutarate dehydrogenase E2 component (dihydrolipoamide succinyltransferase): odhB (DA718_19715).
(6) Enzyme N6-(dihydrolipoyl)lysine => Enzyme N6-(lipoyl)lysine. Enzyme N6-(dihydrolipoyl)lysine + NAD+ <=> Enzyme N6-(lipoyl)lysine + NADH + H+ (R07618, EC 1.8.1.4). Catalysed by dihydrolipoyl dehydrogenase: lpdA (DA718_23645).
- Alternative to steps 4-5: 2-Oxoglutarate <=> Succinyl-CoA. 2 Reduced ferredoxin + Succinyl-CoA + CO2 + 2 H+ <=> 2 Oxidized ferredoxin + 2-Oxoglutarate + CoA (R01197, EC 1.2.7.11, 1.2.7.3). Catalysed by 2-oxoglutarate/2-oxoacid ferredoxin oxidoreductase subunit alpha: DA718_25315; 2-oxoglutarate/2-oxoacid ferredoxin oxidoreductase subunit beta: DA718_25320; 2-oxoglutarate ferredoxin oxidoreductase subunit delta: DA718_25295; 2-oxoglutarate ferredoxin oxidoreductase subunit gamma: DA718_25300.
(7) Succinyl-CoA <=> Succinate. ATP + Succinate + CoA <=> ADP + Orthophosphate + Succinyl-CoA (R00405, EC 6.2.1.5). Catalysed by succinyl-CoA synthetase alpha subunit: sucD (DA718_19705); succinyl-CoA synthetase beta subunit: DA718_19710.
(8) Succinate <=> Fumarate. Quinone + Succinate <=> Hydroquinone + Fumarate (R02164, EC 1.3.5.1). Catalysed by succinate dehydrogenase flavoprotein subunit: DA718_19730; succinate dehydrogenase iron-sulfur subunit: DA718_19725; succinate dehydrogenase cytochrome b subunit: DA718_19740; succinate dehydrogenase membrane anchor subunit: DA718_19735; succinate dehydrogenase flavoprotein subunit: DA718_26470; succinate dehydrogenase iron-sulfur subunit: DA718_26475; succinate dehydrogenase subunit C: frdC (DA718_26480); succinate dehydrogenase subunit D: frdD (DA718_26485).
(9) Fumarate <=> (S)-Malate. (S)-Malate <=> Fumarate + H2O (R01082, EC 4.2.1.2). Catalysed by fumarate hydratase, class I: DA718_13165, DA718_13310, DA718_19645; fumarate hydratase, class II: fumC (DA718_13170).
(10) (S)-Malate => Oxaloacetate. (S)-Malate + NAD+ <=> Oxaloacetate + NADH + H+ (R00342, EC 1.1.1.37). Catalysed by malate dehydrogenase: DA718_02915. Alternatively: (S)-Malate + Quinone <=> Oxaloacetate + Hydroquinone (R00361, EC 1.1.5.4). Catalysed by malate dehydrogenase (quinone): mqo (DA718_08760), mqo (DA718_13360).

[Reaction sequence 4]
(1) D-Ribulose 5-phosphate + Formaldehyde <=> D-arabino-Hex-3-ulose 6-phosphate (R05338, EC 4.1.2.43). Catalysed by 3-hexulose-6-phosphate synthase: hxlA (DA718_10170).
(2) D-arabino-Hex-3-ulose 6-phosphate <=> D-Fructose 6-phosphate (R05339, EC 5.3.1.27). Catalysed by 6-phospho-3-hexuloisomerase: hxlB (DA718_10175).
(3) D-Fructose 6-phosphate => D-Fructose 1,6-bisphosphate. Reaction R00756 (pfkA, pfkB), as in step 3 of reaction sequence 2.
(4) D-Fructose 1,6-bisphosphate <=> D-Glyceraldehyde 3-phosphate. Reaction R01068 (fbaA, DA718_09550, fbaB), as in step 4 of reaction sequence 2.

[Reaction sequence 5]
(1) Acetyl-CoA + Oxaloacetate <=> Citrate. Reaction R00351 (DA718_09680, DA718_17940, gltA), as in step 1 of reaction sequence 3.
(2) Citrate => cis-Aconitate. Reaction R01325 (acnB, acnA), as in step 2 of reaction sequence 3.
(3) cis-Aconitate => Isocitrate. Reaction R01900 (acnB, acnA), as in step 2 of reaction sequence 3.
(4) Isocitrate => Glyoxylate. Isocitrate <=> Succinate + Glyoxylate (R00479, EC 4.1.3.1). Catalysed by isocitrate/methylisocitrate lyase: aceA (DA718_27720).
(5) Acetyl-CoA + Glyoxylate <=> (S)-Malate. (S)-Malate + CoA <=> Acetyl-CoA + H2O + Glyoxylate (R00472, EC 2.3.3.9). Catalysed by malate synthase: DA718_27725.
(6) (S)-Malate <=> Oxaloacetate. Reaction R00342 (DA718_02915), as in step 10 of reaction sequence 3.

[Reaction sequence 6]
(1) beta-D-Glucose 6-phosphate => D-Glucono-1,5-lactone 6-phosphate. Reaction R02736 (zwf), as in step 1 of reaction sequence 1.
(2) D-Glucono-1,5-lactone 6-phosphate => 6-Phospho-D-gluconate. Reaction R02035 (DA718_19430, DA718_25850), as in step 2 of reaction sequence 1.
(3) 6-Phospho-D-gluconate => 2-Dehydro-3-deoxy-6-phospho-D-gluconate. 6-Phospho-D-gluconate <=> 2-Dehydro-3-deoxy-6-phospho-D-gluconate + H2O (R02036, EC 4.2.1.12). Catalysed by phosphogluconate dehydratase: edd (DA718_11020).
(4) 2-Dehydro-3-deoxy-6-phospho-D-gluconate <=> D-Glyceraldehyde 3-phosphate + Pyruvate (R05605, EC 4.1.2.14). Catalysed by 2-dehydro-3-deoxyphosphogluconate aldolase / (4S)-4-hydroxy-2-oxoglutarate aldolase: DA718_11025.

[Reaction sequence 7]
(1) Glycine + Lipoylprotein <=> [Protein]-S8-aminomethyldihydrolipoyllysine + CO2 (R03425, EC 1.4.4.2). Catalysed by glycine cleavage system P protein (glycine dehydrogenase): gcvP (DA718_04665).
(2) [Protein]-S8-aminomethyldihydrolipoyllysine + Tetrahydrofolate <=> Dihydrolipoylprotein + 5,10-Methylenetetrahydrofolate + Ammonia (R04125, EC 2.1.2.10). Catalysed by glycine cleavage system T protein (aminomethyltransferase): gcvT (DA718_04655).
(3) Dihydrolipoylprotein => Lipoylprotein. Dihydrolipoylprotein + NAD+ <=> Lipoylprotein + NADH + H+ (R03815, EC 1.8.1.4). Catalysed by dihydrolipoyl dehydrogenase: lpdA.
(4) From the substrate of step 2: Glycine + Tetrahydrofolate => Ammonia + 5,10-Methylenetetrahydrofolate. Glycine + Tetrahydrofolate + NAD+ <=> 5,10-Methylenetetrahydrofolate + Ammonia + CO2 + NADH + H+ (R01221, EC 1.4.1.27). Catalysed by glycine cleavage system P protein (glycine dehydrogenase): gcvP; dihydrolipoyl dehydrogenase: lpdA; glycine cleavage system T protein (aminomethyltransferase): gcvT; glycine cleavage system H protein: gcvH (DA718_04660).

[Reaction sequence 8]
(1) 3-Phospho-D-glycerate => 3-Phosphonooxypyruvate. 3-Phospho-D-glycerate + NAD+ <=> 3-Phosphonooxypyruvate + NADH + H+ (R01513, EC 1.1.1.95). Catalysed by D-3-phosphoglycerate dehydrogenase / 2-oxoglutarate reductase: DA718_04615, DA718_14715, DA718_20260, DA718_28525.
(2) 3-Phosphonooxypyruvate => O-Phospho-L-serine. O-Phospho-L-serine + 2-Oxoglutarate <=> 3-Phosphonooxypyruvate + L-Glutamate (R04173, EC 2.6.1.52). Catalysed by phosphoserine aminotransferase: serC (DA718_18580).
(3) O-Phospho-L-serine => L-Serine. O-Phospho-L-serine + H2O <=> L-Serine + Orthophosphate (R00582, EC 3.1.3.3). Catalysed by phosphoserine phosphatase: DA718_24460.

[Reaction sequence 9]
(1) Pyruvate + Thiamin diphosphate => 2-(alpha-Hydroxyethyl)thiamine diphosphate. Pyruvate + Thiamin diphosphate <=> 2-(alpha-Hydroxyethyl)thiamine diphosphate + CO2 (R00014, EC 1.2.4.1). Catalysed by pyruvate dehydrogenase E1 component: aceE (DA718_23655).
(2) 2-(alpha-Hydroxyethyl)thiamine diphosphate + Enzyme N6-(lipoyl)lysine <=> [Dihydrolipoyllysine-residue acetyltransferase] S-acetyldihydrolipoyllysine + Thiamin diphosphate (R03270, EC 1.2.4.1). Catalysed by pyruvate dehydrogenase E1 component: aceE.
(3) [Dihydrolipoyllysine-residue acetyltransferase] S-acetyldihydrolipoyllysine => Acetyl-CoA + Enzyme N6-(dihydrolipoyl)lysine. Acetyl-CoA + Enzyme N6-(dihydrolipoyl)lysine <=> CoA + [Dihydrolipoyllysine-residue acetyltransferase] S-acetyldihydrolipoyllysine (R02569, EC 2.3.1.12). Catalysed by pyruvate dehydrogenase E2 component (dihydrolipoyllysine-residue acetyltransferase): DA718_23650.
- Alternative to steps 1-3: Pyruvate => Acetyl-CoA. Pyruvate + CoA + NAD+ <=> Acetyl-CoA + CO2 + NADH + H+ (R00209, EC 1.2.1.104). Catalysed by pyruvate dehydrogenase E1 component: aceE; dihydrolipoyl dehydrogenase: lpdA; pyruvate dehydrogenase E2 component (dihydrolipoyllysine-residue acetyltransferase): DA718_23650. Alternatively: 2 Reduced ferredoxin + Acetyl-CoA + CO2 + 2 H+ <=> 2 Oxidized ferredoxin + Pyruvate + CoA (R01196, EC 1.2.7.1, 1.2.7.11). Catalysed by 2-oxoglutarate/2-oxoacid ferredoxin oxidoreductase subunit alpha: DA718_25315; 2-oxoglutarate/2-oxoacid ferredoxin oxidoreductase subunit beta: DA718_25320; pyruvate-ferredoxin/flavodoxin oxidoreductase: nifJ (DA718_15860). Alternatively: Pyruvate + CoA + Oxidized flavodoxin <=> Acetyl-CoA + CO2 + Reduced flavodoxin (R10866, EC 1.2.8.1). Catalysed by pyruvate-ferredoxin/flavodoxin oxidoreductase: nifJ.
(4) Enzyme N6-(dihydrolipoyl)lysine => Enzyme N6-(lipoyl)lysine. Reaction R07618 (lpdA), as in step 6 of reaction sequence 3.

[Reaction sequence 10]
(1) L-Serine => O-Acetyl-L-serine. L-Serine + Acetyl-CoA <=> O-Acetyl-L-serine + CoA (R00586, EC 2.3.1.30). Catalysed by serine O-acetyltransferase: DA718_00930.
(2) O-Acetyl-L-serine + Hydrogen sulfide => L-Cysteine. O-Acetyl-L-serine + Hydrogen sulfide <=> L-Cysteine + Acetate (R00897, EC 2.5.1.47). Catalysed by cysteine synthase: DA718_22075.

[Reaction sequence 11]
(1) Acetyl-CoA <=> Acetyl phosphate. Acetyl-CoA + Orthophosphate <=> CoA + Acetyl phosphate (R00230, EC 2.3.1.8). Catalysed by phosphate acetyltransferase: DA718_08395; putative phosphotransacetylase: pduL (DA718_25050).
(2) Acetyl phosphate <=> Acetate. ATP + Acetate <=> ADP + Acetyl phosphate (R00315, EC 2.7.2.1). Catalysed by acetate kinase: DA718_08400.

[Reaction sequence 12 (genes listed for only part of it)]
(1) CO2 + D-Ribulose 1,5-bisphosphate => 3-Phospho-D-glycerate. Reaction R00024. No gene is listed for this step.
(2) 3-Phospho-D-glycerate <=> 3-Phospho-D-glyceroyl phosphate. Reaction R01512 (DA718_04555), as in step 7 of reaction sequence 2.
(3) 3-Phospho-D-glyceroyl phosphate <=> D-Glyceraldehyde 3-phosphate. Reaction R01061 (gap, gapA), as in step 6 of reaction sequence 2.
(4) D-Glyceraldehyde 3-phosphate <=> Glycerone phosphate. Reaction R01015 (DA718_00660), as in step 5 of reaction sequence 2.
(5) D-Glyceraldehyde 3-phosphate + Glycerone phosphate <=> D-Fructose 1,6-bisphosphate. Reaction R01068 (fbaA, DA718_09550, fbaB), as in step 4 of reaction sequence 2.
(6) D-Fructose 1,6-bisphosphate => D-Fructose 6-phosphate. D-Fructose 1,6-bisphosphate + H2O <=> D-Fructose 6-phosphate + Orthophosphate (R00762, EC 3.1.3.11). Catalysed by fructose-1,6-bisphosphatase II: glpX (DA718_00680), DA718_04530; fructose-1,6-bisphosphatase I: DA718_25940.
(7) D-Fructose 6-phosphate + D-Glyceraldehyde 3-phosphate <=> D-Erythrose 4-phosphate + D-Xylulose 5-phosphate. Reaction R01067 (tkt, DA718_08385, DA718_08390, DA718_18625, DA718_18630, DA718_19175, DA718_19180, DA718_20520, DA718_20525), as in step 8 of reaction sequence 1.
(8) D-Erythrose 4-phosphate + Glycerone phosphate => Sedoheptulose 1,7-bisphosphate. Sedoheptulose 1,7-bisphosphate <=> Glycerone phosphate + D-Erythrose 4-phosphate (R01829, EC 4.1.2.13). Catalysed by fructose-bisphosphate aldolase, class II: fbaA, DA718_09550; fructose-bisphosphate aldolase, class I: fbaB.
(9) From the product of step 7: D-Erythrose 4-phosphate + D-Fructose 6-phosphate <=> Sedoheptulose 7-phosphate + D-Glyceraldehyde 3-phosphate. Reaction R08575 (tal), as in step 7 of reaction sequence 1.
(10) From the product of step 8: Sedoheptulose 1,7-bisphosphate => Sedoheptulose 7-phosphate. Reaction R01845. No gene is listed for this step.
(11) Sedoheptulose 7-phosphate + D-Glyceraldehyde 3-phosphate <=> D-Ribose 5-phosphate + D-Xylulose 5-phosphate. Reaction R01641 (tkt, DA718_08385, DA718_08390, DA718_18625, DA718_18630, DA718_19175, DA718_19180, DA718_20520, DA718_20525), as in step 6 of reaction sequence 1.
(12) D-Ribose 5-phosphate <=> D-Ribulose 5-phosphate. Reaction R01056 (rpiA, rpiB), as in step 5 of reaction sequence 1.
(13) From the product of step 11: D-Xylulose 5-phosphate <=> D-Ribulose 5-phosphate. Reaction R01529 (DA718_02270), as in step 4 of reaction sequence 1.
(14) D-Ribulose 5-phosphate => D-Ribulose 1,5-bisphosphate. ATP + D-Ribulose 5-phosphate <=> ADP + D-Ribulose 1,5-bisphosphate (R01523, EC 2.7.1.19). Catalysed by phosphoribulokinase: DA718_02390.

[Reaction sequence 13 (genes listed for only part of it)]
(1) Acetyl-CoA <=> Pyruvate. Reaction R01196 (DA718_25315, DA718_25320, nifJ), as in the alternative to steps 1-3 of reaction sequence 9. Alternatively: Reaction R10866 (nifJ), as in the alternative to steps 1-3 of reaction sequence 9.
(2) Pyruvate => Phosphoenolpyruvate. ATP + Pyruvate + H2O <=> AMP + Phosphoenolpyruvate + Orthophosphate (R00199, EC 2.7.9.2). Catalysed by pyruvate, water dikinase: DA718_11940.
(3) Phosphoenolpyruvate => Oxaloacetate. Orthophosphate + Oxaloacetate <=> H2O + Phosphoenolpyruvate + CO2 (R00345, EC 4.1.1.31). Catalysed by phosphoenolpyruvate carboxylase: DA718_28715.
(4) Oxaloacetate <=> (S)-Malate. Reaction R00342 (DA718_02915), as in step 10 of reaction sequence 3.
(5) (S)-Malate <=> Fumarate. Reaction R01082 (DA718_13165, DA718_13310, DA718_19645, fumC), as in step 9 of reaction sequence 3.
(6) Fumarate <=> Succinate. Reaction R02164 (DA718_19730, DA718_19725, DA718_19740, DA718_19735, DA718_26470, DA718_26475, frdC, frdD), as in step 8 of reaction sequence 3.
(7) Succinate <=> Succinyl-CoA. Reaction R00405 (sucD, DA718_19710), as in step 7 of reaction sequence 3.
(8) Succinyl-CoA <=> 2-Oxoglutarate. Reaction R01197 (DA718_25315, DA718_25320, DA718_25295, DA718_25300), as in the alternative to steps 4-5 of reaction sequence 3.
(9) 2-Oxoglutarate <=> Isocitrate. Reaction R00267 (DA718_16930), as in step 3 of reaction sequence 3.
(10) Isocitrate => cis-Aconitate. Reaction R01900 (acnB, acnA), as in step 2 of reaction sequence 3.
(11) cis-Aconitate => Citrate. Reaction R01325 (acnB, acnA), as in step 2 of reaction sequence 3.
(12) Citrate => (3S)-Citryl-CoA. Reaction R01322. No gene is listed for this step.
(13) (3S)-Citryl-CoA => Oxaloacetate + Acetyl-CoA. Reaction R00354. No gene is listed for this step.

[Further reactions]
- Acetyl-CoA => Malonyl-CoA. ATP + Acetyl-CoA + HCO3- <=> ADP + Orthophosphate + Malonyl-CoA (R00742, EC 6.4.1.2). Catalysed by acetyl-CoA carboxylase, biotin carboxylase subunit: accC (DA718_02810); acetyl-CoA carboxylase carboxyl transferase subunit alpha: accA (DA718_23210); acetyl-CoA carboxylase carboxyl transferase subunit beta: accD (DA718_08245); acetyl-CoA carboxylase biotin carboxyl carrier protein: accB (DA718_02815).
- 3-Hydroxypropionyl-CoA => Propenoyl-CoA. 3-Hydroxypropionyl-CoA <=> Propenoyl-CoA + H2O (R03045, EC 4.2.1.17). Catalysed by 3-hydroxyacyl-CoA dehydrogenase / enoyl-CoA hydratase / 3-hydroxybutyryl-CoA epimerase: fadJ (DA718_08135); 3-hydroxyacyl-CoA dehydrogenase / enoyl-CoA hydratase / 3-hydroxybutyryl-CoA epimerase / enoyl-CoA isomerase: fadB (DA718_27995).
- (R)-Methylmalonyl-CoA <=> Succinyl-CoA (R00833, EC 5.4.99.2). Catalysed by methylmalonyl-CoA mutase: DA718_04600.
- Crotonoyl-CoA <=> (S)-3-Hydroxybutanoyl-CoA. (S)-3-Hydroxybutanoyl-CoA <=> Crotonoyl-CoA + H2O (R03026, EC 4.2.1.150, 4.2.1.17). Catalysed by short-chain-enoyl-CoA hydratase: DA718_12380, DA718_26225; 3-hydroxyacyl-CoA dehydrogenase / enoyl-CoA hydratase / 3-hydroxybutyryl-CoA epimerase: fadJ; 3-hydroxyacyl-CoA dehydrogenase / enoyl-CoA hydratase / 3-hydroxybutyryl-CoA epimerase / enoyl-CoA isomerase: fadB.
- (S)-3-Hydroxybutanoyl-CoA <=> Acetoacetyl-CoA. (S)-3-Hydroxybutanoyl-CoA + NAD+ <=> Acetoacetyl-CoA + NADH + H+ (R01975, EC 1.1.1.35). Catalysed by 3-hydroxyacyl-CoA dehydrogenase / enoyl-CoA hydratase / 3-hydroxybutyryl-CoA epimerase: fadJ; 3-hydroxyacyl-CoA dehydrogenase / enoyl-CoA hydratase / 3-hydroxybutyryl-CoA epimerase / enoyl-CoA isomerase: fadB.
- Acetoacetyl-CoA <=> Acetyl-CoA. 2 Acetyl-CoA <=> CoA + Acetoacetyl-CoA (R00238, EC 2.3.1.9). Catalysed by acetyl-CoA C-acetyltransferase: DA718_05120.
- Hydrogen peroxide => Oxygen. 2 Hydrogen peroxide <=> Oxygen + 2 H2O (R00009, EC 1.11.1.6). Catalysed by catalase: DA718_08625.
- Glycine => L-Serine. 5,10-Methylenetetrahydrofolate + Glycine + H2O <=> Tetrahydrofolate + L-Serine (R00945, EC 2.1.2.1). Catalysed by glycine hydroxymethyltransferase: DA718_07345.
- (S)-Malate <=> Pyruvate. (S)-Malate + NAD+ <=> Pyruvate + CO2 + NADH + H+ (R00214, EC 1.1.1.38). Catalysed by malate dehydrogenase (oxaloacetate-decarboxylating): DA718_14105.
- Acetate => Acetyl-CoA. ATP + Acetate + CoA <=> AMP + Diphosphate + Acetyl-CoA (R00235, EC 6.2.1.1). Catalysed by acetyl-CoA synthetase: acs (DA718_27265).
- CO2 => Formate. CO2 + Hydrogen <=> Formate (R12754, EC 1.17.98.5). Catalysed by formate dehydrogenase (hydrogenase) / hydrogen-dependent carbon dioxide reductase: DA718_12240, DA718_27245.
- 10-Formyltetrahydrofolate => 5,10-Methenyltetrahydrofolate. 5,10-Methenyltetrahydrofolate + H2O <=> 10-Formyltetrahydrofolate + H+ (R01655, EC 3.5.4.9). Catalysed by methylenetetrahydrofolate dehydrogenase (NADP+) / methenyltetrahydrofolate cyclohydrolase: folD (DA718_21165).
- 5,10-Methenyltetrahydrofolate => 5,10-Methylenetetrahydrofolate. 5,10-Methylenetetrahydrofolate + NADP+ <=> 5,10-Methenyltetrahydrofolate + NADPH (R01220, EC 1.5.1.5). Catalysed by methylenetetrahydrofolate dehydrogenase (NADP+) / methenyltetrahydrofolate cyclohydrolase: folD.
- 5,10-Methylenetetrahydrofolate => 5-Methyltetrahydrofolate. 5-Methyltetrahydrofolate + NAD+ <=> 5,10-Methylenetetrahydrofolate + NADH + H+ (R07168, EC 1.5.1.54). Catalysed by methylenetetrahydrofolate reductase (NADH): DA718_28775.
- 3-Oxopropanoate => Acetyl-CoA. 3-Oxopropanoate + CoA + NAD+ <=> Acetyl-CoA + CO2 + NADH + H+ (R00705, EC 1.2.1.18, 1.2.1.27). Catalysed by malonate-semialdehyde dehydrogenase (acetylating) / methylmalonate-semialdehyde dehydrogenase: DA718_25695, DA718_25915.
- 3-Oxopropanoate => Acetyl-CoA. 3-Oxopropanoate + CoA + NADP+ <=> Acetyl-CoA + CO2 + NADPH + H+ (R00706, EC 1.2.1.18). Catalysed by malonate-semialdehyde dehydrogenase (acetylating) / methylmalonate-semialdehyde dehydrogenase: DA718_25695, DA718_25915.
- 2-Dehydro-3-deoxy-D-gluconate => 2-Dehydro-3-deoxy-6-phospho-D-gluconate. ATP + 2-Dehydro-3-deoxy-D-gluconate <=> ADP + 2-Dehydro-3-deoxy-6-phospho-D-gluconate (R01541, EC 2.7.1.45). Catalysed by 2-dehydro-3-deoxygluconokinase: DA718_01190, DA718_01440, DA718_28535.
- Oxaloacetate => Phosphoenolpyruvate. ATP + Oxaloacetate <=> ADP + Phosphoenolpyruvate + CO2 (R00341, EC 4.1.1.49). Catalysed by phosphoenolpyruvate carboxykinase (ATP): pckA (DA718_02180), pckA (DA718_11485).
- (S)-Malate <=> Pyruvate + CO2. (S)-Malate + NADP+ <=> Pyruvate + CO2 + NADPH + H+ (R00216, EC 1.1.1.40). Catalysed by malate dehydrogenase (oxaloacetate-decarboxylating)(NADP+): DA718_07735.
- D-Ribose 5-phosphate <=> 5-Phospho-alpha-D-ribose 1-diphosphate. ATP + D-Ribose 5-phosphate <=> AMP + 5-Phospho-alpha-D-ribose 1-diphosphate (R01049, EC 2.7.6.1). Catalysed by ribose-phosphate pyrophosphokinase: DA718_02410, DA718_11550.
- 2-Oxoglutarate <=> L-Glutamate. L-Glutamate + NADP+ + H2O <=> 2-Oxoglutarate + Ammonia + NADPH + H+ (R00248, EC 1.4.1.3). Catalysed by glutamate dehydrogenase (NAD(P)+): DA718_15445.
- L-Glutamate => L-threo-3-Methylaspartate. L-threo-3-Methylaspartate <=> L-Glutamate (R00262, EC 5.4.99.1). Catalysed by methylaspartate mutase sigma subunit: DA718_19605; methylaspartate mutase epsilon subunit: DA718_19615.
- L-threo-3-Methylaspartate => Mesaconate. L-threo-3-Methylaspartate <=> Mesaconate + Ammonia (R03696, EC 4.3.1.2). Catalysed by methylaspartate ammonia-lyase: DA718_19620.
- (Z)-But-2-ene-1,2,3-tricarboxylate <=> (2S,3R)-3-Hydroxybutane-1,2,3-tricarboxylate. (2S,3R)-3-Hydroxybutane-1,2,3-tricarboxylate <=> (Z)-But-2-ene-1,2,3-tricarboxylate + H2O (R04425, EC 4.2.1.99). Catalysed by aconitate hydratase 2 / 2-methylisocitrate dehydratase: acnB; aconitate hydratase A / 2-methylisocitrate dehydratase: acnA.
- Succinate semialdehyde <=> 4-Hydroxybutanoic acid. 4-Hydroxybutanoic acid + NAD+ <=> Succinate semialdehyde + NADH + H+ (R01644, EC 1.1.1.61). Catalysed by 4-hydroxybutyrate dehydrogenase / sulfolactaldehyde 3-reductase: DA718_29160.
- (S)-3-Hydroxybutanoyl-CoA <=> Acetoacetyl-CoA. (S)-3-Hydroxybutanoyl-CoA + NADP+ <=> Acetoacetyl-CoA + NADPH + H+ (R01976, EC 1.1.1.157). Catalysed by 3-hydroxybutyryl-CoA dehydrogenase: DA718_15540.
- 2-Oxoglutarate => Succinyl-CoA. 2-Oxoglutarate + CoA + NAD+ <=> Succinyl-CoA + CO2 + NADH + H+ (R08549, EC 1.2.1.105). Catalysed by 2-oxoglutarate dehydrogenase E1 component: sucA; dihydrolipoyl dehydrogenase: lpdA; 2-oxoglutarate dehydrogenase E2 component (dihydrolipoamide succinyltransferase): odhB.
- alpha-D-Glucose 6-phosphate <=> beta-D-Fructose 6-phosphate (R02740, EC 5.3.1.9). Catalysed by glucose-6-phosphate isomerase: DA718_27590; glucose-6-phosphate isomerase, archaeal: DA718_24210, DA718_24215.
- L-Serine => Ammonia + Pyruvate. L-Serine <=> Pyruvate + Ammonia (R00220, EC 4.3.1.17, 4.3.1.19). Catalysed by L-serine dehydratase: DA718_05310, DA718_05700, sdaA (DA718_11240); threonine dehydratase: ilvA (DA718_28570).
- Ammonia => Carbamoyl phosphate. ATP + Ammonia + HCO3- <=> ADP + Carbamoyl phosphate + H2O (R00150, EC 2.7.2.2). Catalysed by carbamate kinase: DA718_01295, arcC (DA718_04860), DA718_21040, DA718_21215.
- Formate => CO2. Formate + NAD+ <=> H+ + CO2 + NADH (R00519, EC 1.17.1.9). Catalysed by formate dehydrogenase major subunit: DA718_29075, fdnG (DA718_29080); formate dehydrogenase iron-sulfur subunit: fdxH (DA718_29085); formate dehydrogenase subunit gamma: fdoI (DA718_29090).
- D-Gluconic acid => 6-Phospho-D-gluconate. ATP + D-Gluconic acid <=> ADP + 6-Phospho-D-gluconate (R01737, EC 2.7.1.12). Catalysed by gluconokinase: DA718_02055, DA718_24095.
- Formaldehyde => Formate. S-Formylglutathione + H2O <=> Formate + Glutathione (R00527, EC 3.1.2.12). Catalysed by S-formylglutathione hydrolase: fghA (DA718_09060).
- Formaldehyde => Formate. S-(Hydroxymethyl)glutathione + NAD+ <=> S-Formylglutathione + NADH + H+ (R06983, EC 1.1.1.284). Catalysed by S-(hydroxymethyl)glutathione dehydrogenase / alcohol dehydrogenase: DA718_15385, DA718_21480.
- Links beta-D-Glucose and D-Glucono-1,5-lactone. beta-D-Glucose + NAD+ <=> D-Glucono-1,5-lactone + NADH + H+ (R01520, EC 1.1.1.47). Catalysed by glucose 1-dehydrogenase: DA718_10685.
- D-Glucono-1,5-lactone => D-Gluconic acid. D-Glucono-1,5-lactone + H2O <=> D-Gluconic acid (R01519, EC 3.1.1.17). Catalysed by gluconolactonase: DA718_00745, DA718_01055.
- Links beta-D-Glucose and D-Glucono-1,5-lactone. beta-D-Glucose + NADP+ <=> D-Glucono-1,5-lactone + NADPH + H+ (R01521, EC 1.1.1.47). Catalysed by glucose 1-dehydrogenase: DA718_10685.

This pathway is Carbon metabolism - Klebsiella huaxiensis.
KEGG pathway klw01200
Class: Pathway map

Carbon metabolism is the most basic aspect of life. This map presents an overall view of central carbon metabolism, where the number of carbons is shown for each compound denoted by a circle, excluding a cofactor (CoA, CoM, THF, or THMPT) that is replaced by an asterisk. The map contains carbon utilization pathways of glycolysis (map00010), pentose phosphate pathway (map00030), and citrate cycle (map00020), and six known carbon fixation pathways (map00710 and map00720) as well as some pathways of methane metabolism (map00680). The six carbon fixation pathways are: (1) reductive pentose phosphate cycle (Calvin cycle) in plants and cyanobacteria that perform oxygenic photosynthesis, (2) reductive citrate cycle in photosynthetic green sulfur bacteria and some chemolithoautotrophs, (3) 3-hydroxypropionate bi-cycle in photosynthetic green nonsulfur bacteria, two variants of 4-hydroxybutyrate pathways in Crenarchaeota called (4) hydroxypropionate-hydroxybutyrate cycle and (5) dicarboxylate-hydroxybutyrate cycle, and (6) reductive acetyl-CoA pathway in methanogenic bacteria.

[Modules complete in this genome]
- Serine biosynthesis, glycerate-3P => serine (M00020)
- Cysteine biosynthesis, serine => cysteine (M00021)
- Formaldehyde assimilation, ribulose monophosphate pathway (M00345)
- Citrate cycle, first carbon oxidation, oxaloacetate => 2-oxoglutarate (M00010)
- Citrate cycle, second carbon oxidation, 2-oxoglutarate => oxaloacetate (M00011)
- Glyoxylate cycle (M00012)
- Glycolysis, core module involving three-carbon compounds (M00002)
- Pentose phosphate pathway (Pentose phosphate cycle) (M00004)
- PRPP biosynthesis, ribose-5P => PRPP (M00005)
- Pentose phosphate pathway, oxidative phase, glucose-6P => ribulose-5P (M00006)
- Glycolysis (Embden-Meyerhof pathway), glucose => pyruvate (M00001)
- Pentose phosphate pathway, non-oxidative phase, fructose-6P => ribose-5P (M00007)
- Entner-Doudoroff pathway, glucose-6P => glyceraldehyde-3P + pyruvate (M00008)
- Citrate cycle (TCA cycle, Krebs cycle) (M00009)
- Glycine cleavage system (M00621)
- Phosphate acetyltransferase-acetate kinase pathway, acetyl-CoA => acetate (M00579)
- Pentose phosphate pathway, archaea, fructose-6P => ribose-5P (M00580)
- CAM (Crassulacean acid metabolism), dark (M00168)
- Pyruvate oxidation, pyruvate => acetyl-CoA (M00307)
